One subsystem of 946 (emmaatlls/git_repository_emma), a genome-scale metabolic model of an organism or community that the file does not name: 4 reactions and 5 genes.
The model file names no subsystems; reactions are grouped by the subsystem or pathway that their identifiers have in BiGG, VMH, KEGG or MetaCyc, so a group may be only a fragment of its pathway.

- Betaine aldehyde + FAD + H2O → FADH2 + Glycine betaine + H+ in the cytosol. BEF, encoded by DJGOON_05629.
- Betaine aldehyde + H2O + NAD+ → Glycine betaine + 2 H+ + NADH in the cytosol. Betaine-aldehyde dehydrogenase (EC 1.2.1.8), encoded by DJGOON_00802 or DJGOON_04130.
- L-Serine ⇌ D-Serine in the cytosol. Serine racemase (EC 5.1.1.10, 5.1.1.18), encoded by DJGOON_00862.
- L-Serine → H+ + Ammonia + Pyruvate in the cytosol. L-serine ammonia-lyase (EC 4.3.1.15, 4.3.1.17, 4.3.1.19), encoded by DJGOON_02783.

Subsystem: Glycine, serine and threonine metabolism